Mesoaciditoga (asaldivar93/cobra): Reactions with no subsystem (part 1 of 5)
Organism: an organism or community that the file does not name
992 reactions and 2356 genes.

1. _5_FORMYL_THF_CYCLO_LIGASE_RXN
   ATP + 5-Formyltetrahydrofolate → 5,10-Methenyltetrahydrofolate + ADP + Phosphate  (cytosol)
   Genes: YER183C or AT5G13050 or G-7102 or EG11158

2. _METHYLENETHFDEHYDROG_NADP_RXN
   5,10-Methylenetetrahydrofolate + NADP+ ⇌ 5,10-Methenyltetrahydrofolate + NADPH  (cytosol)
   Genes: G-12417 or G-161 or G-3001 or G-3106 or G-6721 or HS02138 or G-55159 or EG10328

3. _METHENYLTHFCYCLOHYDRO_RXN
   5,10-Methenyltetrahydrofolate + H2O ⇌ 10-Formyltetrahydrofolate + H+  (cytosol)
   Genes: G-12417 or G-161 or G-3003 or G-3106 or G-6721 or HS02138 or G-55159 or HS00858 or EG10328

4. _GART_RXN
   N1-(5-Phospho-D-ribosyl)glycinamide + 10-Formyltetrahydrofolate ⇌ N2-Formyl-N1-(5-phospho-D-ribosyl)glycinamide + H+ + 5,6,7,8-Tetrahydrofolate  (cytosol)
   Genes: YDR408C or HS08358 or EG10799

5. _FGAMSYN_RXN
   ATP + N2-Formyl-N1-(5-phospho-D-ribosyl)glycinamide + L-Glutamine + H2O ⇌ H+ + L-Glutamate + ADP + Phosphate + Phosphoribosylformylglycineamidine  (cytosol)
   Genes: YGR061C or HS11329 or EG10797

6. _AIRS_RXN
   ATP + Phosphoribosylformylglycineamidine ⇌ H+ + ADP + Phosphate + 5-Aminoimidazole ribonucleotide  (cytosol)
   Genes: YGL234W or HS08358 or EG10798

7. _RXN0_742
   5-Aminoimidazole ribonucleotide + ATP + Bicarbonate → 2 H+ + 5-phosphoribosyl-5-carboxyaminoimidazole + ADP + Phosphate  (cytosol)
   Genes: EG10796

8. _RXN0_743
   5-phosphoribosyl-5-carboxyaminoimidazole → 5-amino-1-(5-phospho-D-ribosyl)imidazole-4-carboxylate  (cytosol)
   Genes: EG10793

9. _SAICARSYN_RXN
   ATP + 5-amino-1-(5-phospho-D-ribosyl)imidazole-4-carboxylate + 1-deoxy-1-(N6-lysino)-D-fructose → H+ + ADP + Phosphate + (S)-2-[5-Amino-1-(5-phospho-D-ribosyl)imidazole-4-carboxamido]succinate  (cytosol)
   Genes: YAR015W or HS05155 or EG10791

10. _AICARSYN_RXN
   (S)-2-[5-Amino-1-(5-phospho-D-ribosyl)imidazole-4-carboxamido]succinate ⇌ Fumarate + 5-Amino-1-(5-Phospho-D-ribosyl)imidazole-4-carboxamide  (cytosol)
   Genes: YLR359W or HS02059 or G-34506 or EG11314

11. _AICARTRANSFORM_RXN
   5-Amino-1-(5-Phospho-D-ribosyl)imidazole-4-carboxamide + 10-Formyltetrahydrofolate ⇌ 5-Formamido-1-(5-phospho-D-ribosyl)imidazole-4-carboxamide + 5,6,7,8-Tetrahydrofolate  (cytosol)
   Genes: YMR120C or YLR028C or HS06490 or EG10795

12. _IMPCYCLOHYDROLASE_RXN
   5-Formamido-1-(5-phospho-D-ribosyl)imidazole-4-carboxamide → IMP + H2O  (cytosol)
   Genes: G-11183 or YMR120C or YLR028C or HS06490 or EG10795

13. _IMP_DEHYDROG_RXN
   IMP + H2O + NAD+ ⇌ (9-D-Ribosylxanthine)-5'-phosphate + NADH + H+  (cytosol)
   Genes: IMPDH or HS02896 or HS11242 or EG10421

14. _XMPXAN_RXN
   (9-D-Ribosylxanthine)-5'-phosphate + H2O → Xanthosine + Phosphate  (cytosol)
   Genes: HS01216 or HS05981

15. _XANTHOSINEPHOSPHORY_RXN
   Xanthosine + Phosphate ⇌ Xanthine + Alpha-D-Ribose 1-phosphate  (cytosol)
   Genes: HS02151 or G85 or EG12159

16. _RXN0_5199
   Guanosine + Phosphate ⇌ Guanine + Alpha-D-Ribose 1-phosphate  (cytosol)
   Genes: HS02151 or G-44360 or G85 or EG10222 or EG12159

17. _GUANINE_DEAMINASE_RXN
   H+ + H2O + Guanine → Ammonia + Xanthine  (cytosol)
   Genes: HS04276 or G-17949 or G7502

18. _RXN0_901
   Xanthine + NAD+ + H2O → Urate + NADH + H+  (cytosol)
   Genes: G-11600 or AT4G34890 or G-10707 or HS08270 or G7487 or G7486 or G7485

19. _RXN0_1321
   Guanine34-in-tRNAs + 7-aminomethyl-7-deazaguanine ⇌ a 7-aminomethyl-7-deazaguanine at position 34 of a tRNA containing GUN anticodon + Guanine  (cytosol)
   Genes: G12WB-2962 or EG10996

20. _DEOXYGUANPHOSPHOR_RXN
   Deoxyguanosine + Phosphate ⇌ Guanine + 2-Deoxy-alpha-D-ribose 1-phosphate  (cytosol)
   Genes: HS02151 or EG10222

21. _D_PPENTOMUT_RXN
   2-Deoxy-alpha-D-ribose 1-phosphate → 2-Deoxy-D-ribose 5-phosphate  (cytosol)
   Genes: HS09924 or EG10220

22. _DEOXYRIBOSE_P_ALD_RXN
   2-Deoxy-D-ribose 5-phosphate ⇌ Glyceraldehyde 3-phosphate + Acetaldehyde  (cytosol)
   Genes: G-80403 or EG10221

23. _ALCOHOL_DEHYDROG_RXN
   Acetaldehyde + NADH + H+ ⇌ Ethanol + NAD+  (cytosol)
   Genes: HS08983 or G-8608 or G-9977 or G-11534 or G-11535 or G-11540 or G-101 or G-14976 or GIO2-535 or YOL086C or YMR303C or YMR083W or YBR145W or G18NG-9876 or STM2461 or EG10031 or G6775

24. _ACETALD_DEHYDROG_RXN
   Acetyl-CoA + NADH + H+ ⇌ Acetaldehyde + CoA + NAD+  (cytosol)
   Genes: G-80416 or G-101 or G-521 or G-8866 or G-9793 or GIO2-535 or STM2463 or EG10031 or M014 or G7285

25. _RXN0_5507
   (2R,3S)-3-(2-amino-4-oxo-3,4,7,8-tetrahydropteridin-6-yl)-2,3-dihydroxypropyl tetrahydrogen triphosphate + H2O ⇌ Acetaldehyde + 6-carboxy-5,6,7,8-tetrahydropterin + Inorganic triphosphate + 2 H+  (cytosol)
   Genes: BSU13730 or G7431

26. _RXN_21316
   5-deoxyribulose 1-phosphate ⇌ Dihydroxyacetone phosphate + Acetaldehyde  (cytosol)
   Genes: G-80669 or G-80668

27. _TRIOSEPISOMERIZATION_RXN
   Dihydroxyacetone phosphate ⇌ Glyceraldehyde 3-phosphate  (cytosol)
   Genes: G-401 or G-221 or G-199 or G-9174 or AT3G55440 or G-9939 or G-9940 or G-11104 or G-11158 or HS03441 or EG11015

28. _GAPOXNPHOSPHN_RXN
   Glyceraldehyde 3-phosphate + Phosphate + NAD+ ⇌ H+ + 3-Phospho-D-glyceroyl phosphate + NADH  (cytosol)
   Genes: G-222 or G-200 or G-6981 or G-9865 or AT3G26650 or G-125 or G-9973 or G-10014 or G-14646 or HS03433 or HS02793 or EG10367

29. _PHOSGLYPHOS_RXN
   3-Phospho-D-glyceroyl phosphate + ADP ⇌ 3-Phospho-D-glycerate + ATP  (cytosol)
   Genes: G-399 or G-221 or G-201 or G-17677 or G-126 or G-10015 or HS10215 or HS02359 or EG10703

30. _3PGAREARR_RXN
   3-Phospho-D-glycerate ⇌ D-Glycerate 2-phosphate  (cytosol)
   Genes: G-202 or G-3786 or G-3787 or G-9857 or G-11105 or G-11106 or SYNPCC7942_0485 or EG12296

31. _RXN_15513
   3-Phospho-D-glycerate ⇌ D-Glycerate 2-phosphate  (cytosol)
   Genes: EG11699 or YKL152C or HS09121 or HS10286 or HS10491 or G-3784

32. _2PGADEHYDRAT_RXN
   D-Glycerate 2-phosphate ⇌ Phosphoenolpyruvate + H2O  (cytosol)
   Genes: G-223 or G-203 or G-3282 or G-9181 or AT2G36530 or G-9856 or G-128 or G-9979 or G-11103 or HS01152 or HS10646 or HS03116 or YHR174W or SYNPCC7942_0639 or EG10258

33. _PEPDEPHOS_RXN
   H+ + Phosphoenolpyruvate + ADP → Pyruvate + ATP  (cytosol)
   Genes: G-3769 or G-3768 or G-9182 or G-9933 or G-9971 or HS07088 or HS00906 or SYNPCC7942_0098 or EG10804 or EG10803

34. _DIHYDRODIPICSYN_RXN
   Pyruvate + L-Aspartate 4-semialdehyde → (2S,4S)-4-hydroxy-2,3,4,5-tetrahydrodipicolinate(2-) + H2O + H+  (cytosol)
   Genes: G-4942 or G-5065 or GM-DAPA or BSU16770 or EG10205

35. _RXN_14014
   (2S,4S)-4-hydroxy-2,3,4,5-tetrahydrodipicolinate(2-) + NADH + H+ → (2S)-2,3,4,5-tetrahydropyridine-2,6-dicarboxylate + NAD+ + H2O  (cytosol)
   Genes: G-5068 or G-4943 or G185E-7022 or EG10206

36. _TETHYDPICSUCC_RXN
   H2O + (2S)-2,3,4,5-tetrahydropyridine-2,6-dicarboxylate + Succinyl-CoA → N-Succinyl-2-L-amino-6-oxoheptanedioate + CoA  (cytosol)
   Genes: EG10207

37. _SUCCINYLDIAMINOPIMTRANS_RXN
   L-Glutamate + N-Succinyl-2-L-amino-6-oxoheptanedioate → 2-Oxoglutarate + N-Succinyl-LL-2,6-diaminoheptanedioate  (cytosol)
   Genes: G-5001 or EG10946 or EG10066

38. _ACETYLORNTRANSAM_RXN
   L-Glutamate + N-Acetyl-L-glutamate 5-semialdehyde ⇌ N2-Acetyl-L-ornithine + 2-Oxoglutarate  (cytosol)
   Genes: G-292 or YOL140W or G-8985 or EG10361 or G6944 or EG10066

39. _ISOCITDEH_RXN
   (+)-threo-isocitric acid + NADP+ ⇌ 2-Oxoglutarate + CO2 + NADPH  (cytosol)
   Genes: EG10489 or G-9207 or G-12551 or AT1G65930 or G-10013 or G185E-7615 or HP0027 or YLR174W or HS06502 or HS00021

40. _HISTAMINOTRANS_RXN
   3-(Imidazol-4-yl)-2-oxopropyl phosphate + L-Glutamate ⇌ L-Histidinol phosphate + 2-Oxoglutarate  (cytosol)
   Genes: G-212 or G-276 or EG10446

41. _BRANCHED_CHAINAMINOTRANSFERILEU_RXN
   L-Glutamate + (S)-3-Methyl-2-oxopentanoate ⇌ L-Isoleucine + 2-Oxoglutarate  (cytosol)
   Genes: G-9096 or YHR208W or G-9241 or G-9245 or EG10497

42. _BRANCHED_CHAINAMINOTRANSFERLEU_RXN
   L-Leucine + 2-Oxoglutarate ⇌ L-Glutamate + 4-Methyl-2-oxopentanoate  (cytosol)
   Genes: G-9096 or YHR208W or G-9241 or EG11040 or EG10497

43. _2KETO_4METHYL_PENTANOATE_DEHYDROG_RXN
   4-Methyl-2-oxopentanoate + CoA + NAD+ ⇌ Isovaleryl-CoA + CO2 + NADH  (cytosol)
   Genes: HS11696 or HS11695 or HS11697 or G-9089 or G-9088 or G-9091 or G-9092 or HS01727

44. _RXN0_2301
   Isovaleryl-CoA + ETF-Oxidized + H+ ⇌ 3-Methylbut-2-enoyl-CoA + ETF-Reduced  (cytosol)
   Genes: G-12368 or G-9098 or EG11811

45. _METHYLCROTONYL_COA_CARBOXYLASE_RXN
   3-Methylbut-2-enoyl-CoA + Bicarbonate + ATP ⇌ 3-Methylglutaconyl-CoA + ADP + Phosphate + H+  (cytosol)
   Genes: HS01269 or HS05575 or G-12380 or G-12381

46. _METHYLGLUTACONYL_COA_HYDRATASE_RXN
   H2O + 3-Methylglutaconyl-CoA ⇌ (3S)-3-hydroxy-3-methylglutaryl-CoA  (cytosol)
   Genes: HS07490 or G-12377 or G-43710

47. _HYDROXYMETHYLGLUTARYL_COA_LYASE_RXN
   (3S)-3-hydroxy-3-methylglutaryl-CoA → Acetoacetate + Acetyl-CoA  (cytosol)
   Genes: G-9191 or HS04116 or G-12374

48. _2839_RXN
   Butanoyl-CoA + Acetoacetate → 1-butanoate + Acetoacetyl-CoA  (cytosol)
   Genes: G-105 or G-106

49. _RXN_11662
   Acetoacetyl-CoA + NADH + H+ ⇌ (S)-3-Hydroxybutanoyl-CoA + NAD+  (cytosol)
   Genes: G-97 or G-15030 or G-14640 or G-44560

50. _RXN_11667
   (S)-3-Hydroxybutanoyl-CoA → H2O + Crotonoyl-CoA  (cytosol)
   Genes: G-98 or G-10256 or G-15030 or G-9169

51. _BUTYRYL_COA_DEHYDROGENASE_RXN
   Crotonoyl-CoA + ETF-Reduced → Butanoyl-CoA + ETF-Oxidized + H+  (cytosol)
   Genes: G-93 or G-9255 or G-10257 or HS04619 Closed in the default model.

52. _PHOSPHATE_BUTYRYLTRANSFERASE_RXN
   Butanoyl-CoA + Phosphate → Butanoyl phosphate + CoA  (cytosol)
   Genes: G-99

53. _BUTYRATE_KINASE_RXN
   Butanoyl phosphate + ADP → 1-butanoate + ATP  (cytosol)
   Genes: G-100

54. _R11_RXN
   Butanoyl-CoA + Acetate → 1-butanoate + Acetyl-CoA  (cytosol)
   Genes: G-10261

55. _N_ACETYLTRANSFER_RXN
   L-Glutamate + Acetyl-CoA → H+ + N-Acetyl-L-glutamate + CoA  (cytosol)
   Genes: G-289 or YJL071W or G18NG-12357 or YMR062C or EG10063

56. _ACETYLGLUTKIN_RXN
   N-Acetyl-L-glutamate + ATP ⇌ N-Acetyl-L-glutamyl 5-phosphate + ADP  (cytosol)
   Genes: G-290 or YER069W or EG10064

57. _N_ACETYLGLUTPREDUCT_RXN
   H+ + N-Acetyl-L-glutamyl 5-phosphate + NADPH ⇌ N-Acetyl-L-glutamate 5-semialdehyde + NADP+ + Phosphate  (cytosol)
   Genes: G-291 or YER069W or EG10065

58. _PYRUFLAVREDUCT_RXN
   Acetyl-CoA + CO2 + H+ + 2 Reduced ferredoxin → CoA + 2 Oxidized ferredoxin + Pyruvate  (cytosol)
   Genes: G-9949 or G-227 or G-226 or G-225 or G-224 or G-9190 or G-9189 or G-9188 or G-9187 or G-9214 or G-9213 or G-9212 or G-9211 or G-9210 or G-9249 or G-9248 or G-9247 or G-9246 or G-10134 or G-11102 or G-11101 or G-11100 or G-11099 or GIO2-1744 or G-9244

59. _2_OXOGLUTARATE_SYNTHASE_RXN
   CO2 + H+ + 2 Reduced ferredoxin + Succinyl-CoA ⇌ 2-Oxoglutarate + CoA + 2 Oxidized ferredoxin  (cytosol)
   Genes: HP0591 or HP0590 or HP0589 or HP0588 or G-9205 or G-9204 or G-9742 or G-9741 or G-9740 or G-9739 or G185E-6687 or G185E-6686 or G-9244

60. _RXN_7774
   H+ + 2-Oxoglutarate → Succinic semialdehyde + CO2  (cytosol)
   Genes: G-10533 or G-14847

61. _SUCCSEMIALDDEHYDROG_RXN
   Succinic semialdehyde + NADP+ + H2O → Succinate + NADPH + 2 H+  (cytosol)
   Genes: G185E-4354 or G-12089 or G-14848 or G-14940 or EG11329

62. _ISOCIT_CLEAV_RXN
   (+)-threo-isocitric acid ⇌ Glyoxylate + Succinate  (cytosol)
   Genes: AT3G21720 or G185E-4594 or EG10022

63. _MALSYN_RXN
   Acetyl-CoA + H2O + Glyoxylate → H+ + L-Malate + CoA  (cytosol)
   Genes: G185E-6032 or AT5G03860 or YNL117W or YIR031C or G-16070 or HS04862 or EG20080 or EG10023

64. _MALATE_DEH_RXN
   Oxaloacetate + NADH + H+ ⇌ L-Malate + NAD+  (cytosol)
   Genes: G-3283 or G185E-5411 or G-9929 or HS07366 or AT5G09660 or AT1G53240 or AT2G22780 or G-15177 or G-15187 or AT3G47520 or HS00361 or G-17775 or EG10576

65. _FUMHYDR_RXN
   L-Malate ⇌ Fumarate + H2O  (cytosol)
   Genes: HP1325 or G185E-5263 or HS01735 or AT5G50950 or G-17782 or EG10357 or EG10356 or EG11162 or G6903 or EG10358

66. _ASPARTASE_RXN
   Ammonia + Fumarate → 1-deoxy-1-(N6-lysino)-D-fructose  (cytosol)
   Genes: EG10095

67. _ARGSUCCINSYN_RXN
   1-deoxy-1-(N6-lysino)-D-fructose + L-Citrulline + ATP → H+ + N(omega)-(L-Arginino)succinate + Diphosphate + AMP  (cytosol)
   Genes: G-294 or YOL058W or HS05425

68. _ARGSUCCINLYA_RXN
   N(omega)-(L-Arginino)succinate → L-Arginine + Fumarate  (cytosol)
   Genes: G-295 or YHR018C or HS10034 or EG11223

69. _ARGINASE_RXN
   H2O + L-Arginine → Urea + Ornithine  (cytosol)
   Genes: G-288 or HS04231 or HS01388 or YPL111W or G-9005 or AT4G08900 or G-11434 or G-11435

70. _ORNCARBAMTRANSFER_RXN
   Ornithine + Carbamoyl phosphate ⇌ H+ + L-Citrulline + Phosphate  (cytosol)
   Genes: G-293 or G-185 or G-149 or YJL088W or HS00516 or AT1G75330 or G-17817 or EG10067 or EG10069

71. _ACETYLORNDEACET_RXN
   N2-Acetyl-L-ornithine + H2O ⇌ Ornithine + Acetate  (cytosol)
   Genes: G-298 or EG11286

72. _ACETATEKIN_RXN
   ADP + Acetyl phosphate ⇌ ATP + Acetate  (cytosol)
   Genes: G-103 or G-383 or G-229 or G-154 or G-10260 or GIO2-1257 or STM2468 or STM2469 or G-58764 or EG11809 or EG10027

73. _ACETOACETYL_COA_TRANSFER_RXN
   Acetate + Acetoacetyl-CoA → Acetyl-CoA + Acetoacetate  (cytosol)
   Genes: G-105 or G-106 or EG11669 or EG11670

74. _ACETOACETATE_DECARBOXYLASE_RXN
   Acetoacetate + H+ → Acetone + CO2  (cytosol)
   Genes: G-104

75. _ISOPROPANOL_DEHYDROGENASE_NADP__RXN
   Acetone + NADPH + H+ → 2-Propanol + NADP+  (cytosol)
   Genes: HS08983 or G-14637

76. _RXNI_2
   Succinyl-CoA + Acetoacetate → Succinate + Acetoacetyl-CoA  (cytosol)
   Genes: HP0691 or HP0692 or HS01447

77. _ACETYL_COA_ACETYLTRANSFER_RXN
   2 Acetyl-CoA ⇌ Acetoacetyl-CoA + CoA  (cytosol)
   Genes: EG11672 or G-44561 or G-17752 or AT5G48230 or AT5G47720 or G-14620 or G-15031 or G-10356 or G-10255 or HS01167 or HS04399 or G-9968 or YPL028W or G-96 or G-80394 or G-80637

78. _RXN_5901
   Acetoacetyl-CoA + NADPH + H+ → (3R)-3-Hydroxybutanoyl-CoA + NADP+  (cytosol)
   Genes: G-9969 or G-10357 or G-14621

79. _3_HYDROXBUTYRYL_COA_DEHYDRATASE_RXN
   (3R)-3-Hydroxybutanoyl-CoA ⇌ Crotonoyl-CoA + H2O  (cytosol)
   Genes: G6708

80. _RXN_8957
   Crotonoyl-CoA + CO2 + NADPH → (2S)-2-ethylmalonyl-CoA + NADP+  (cytosol)
   Genes: G-10363 or G-54993

81. _RXN_16391
   (2S)-2-ethylmalonyl-CoA → (2R)-ethylmalonyl-CoA  (cytosol)
   Genes: G-43891

82. _RXN_8958
   (2R)-ethylmalonyl-CoA → (2S)-methylsuccinyl-CoA  (cytosol)
   Genes: G-43890

83. _RXN_8959
   (2S)-methylsuccinyl-CoA + ETF-Oxidized + H+ → 2-methylfumaroyl-CoA + ETF-Reduced  (cytosol)
   Genes: G-43889

84. _RXN_8960
   2-methylfumaroyl-CoA + H2O ⇌ L-erythro-3-methylmalyl-CoA  (cytosol)
   Genes: G-10358 or G-12550 or G-15079

85. _RXN_8961
   L-erythro-3-methylmalyl-CoA ⇌ Glyoxylate + Propanoyl-CoA  (cytosol)
   Genes: G-10359 or G-10372 or G-12545 or G-54992

86. _SERINE__GLYOXYLATE_AMINOTRANSFERASE_RXN
   Glyoxylate + L-Serine ⇌ Hydroxypyruvate + Glycine  (cytosol)
   Genes: G-3301 or G-3286

87. _GLYOHMETRANS_RXN
   Glycine + 5,10-Methylenetetrahydrofolate + H2O ⇌ L-Serine + 5,6,7,8-Tetrahydrofolate  (cytosol)
   Genes: G-162 or G-3267 or G-3321 or G-6541 or YBR263W or YLR058C or AT4G37930 or HS00049 or HS01069 or EG10408

88. _SERINE_GLYOXYLATE_AMINOTRANSFERASE_RXN
   Glyoxylate + L-Serine ⇌ Glycine + Hydroxypyruvate  (cytosol)
   Genes: G-3301 or G-3286 or AGT1

89. _GCVMULTI_RXN
   Glycine + NAD+ + 5,6,7,8-Tetrahydrofolate → Ammonia + CO2 + 5,10-Methylenetetrahydrofolate + NADH  (cytosol)
   Genes: EG10543 or EG11810 or EG10371 or EG11442 or G-9891 or G-9892 or G-9893 or G-9894 or AT2G35370 or AT2G35120 or HS06771 or HS07223 or HS00622 or HS01727 Closed in the default model.

90. _THYMIDYLATESYN_RXN
   DUMP + 5,10-Methylenetetrahydrofolate → 7,8-Dihydrofolate + DTMP  (cytosol)
   Genes: G-15526 or G-7081 or G-11142 or G185E-7013 or HS11096 or EG11002

91. _DIHYDROFOLATEREDUCT_RXN
   7,8-Dihydrofolate + NADPH + H+ → 5,6,7,8-Tetrahydrofolate + NADP+  (cytosol)
   Genes: G-215 or G-7081 or G-15526 or HS17108 or HS09699 or G6862 or EG10326

92. _3_CH3_2_OXOBUTANOATE_OH_CH3_XFER_RXN
   3-Methyl-2-oxobutanoate + 5,10-Methylenetetrahydrofolate + H2O ⇌ 2-Dehydropantoate + 5,6,7,8-Tetrahydrofolate  (cytosol)
   Genes: AT2G46110 or AT3G61530 or YBR176W or EG11675

93. _2_DEHYDROPANTOATE_REDUCT_RXN
   H+ + 2-Dehydropantoate + NADPH ⇌ (R)-Pantoate + NADP+  (cytosol)
   Genes: G-16015 or EG10495 or G6239

94. _PANTOATE_BETA_ALANINE_LIG_RXN
   Beta-Alanine + (R)-Pantoate + ATP → H+ + (R)-Pantothenate + Diphosphate + AMP  (cytosol)
   Genes: G-7143 or AT5G48840 or YIL145C or EG11746

95. _PANTOTHENATE_KIN_RXN
   (R)-Pantothenate + ATP ⇌ H+ + D-4'-Phosphopantothenate + ADP  (cytosol)
   Genes: AT1G60440 or AT4G32180 or YDR531W or HS07852 or HS04372 or HS13177 or HS08249 or HP0862 or EG10922

96. _P_PANTOCYSLIG_RXN
   D-4'-Phosphopantothenate + L-Cysteine + CTP → H+ + N-((R)-4-Phosphopantothenoyl)-L-cysteine + Diphosphate + CMP  (cytosol)
   Genes: EG10004

97. _P_PANTOCYSDECARB_RXN
   H+ + N-((R)-4-Phosphopantothenoyl)-L-cysteine → (2R)-2-Hydroxy-N-(3-((2-mercaptoethyl)amino)-3-oxopropyl)-3,3-dimethyl-4-(phosphonooxy)butanamide + CO2  (cytosol)
   Genes: AT3G18030 or YKR072C or YOR054C or YKL088W or HS13735 or EG10004

98. _PANTEPADENYLYLTRAN_RXN
   H+ + (2R)-2-Hydroxy-N-(3-((2-mercaptoethyl)amino)-3-oxopropyl)-3,3-dimethyl-4-(phosphonooxy)butanamide + ATP → Dephospho-CoA + Diphosphate  (cytosol)
   Genes: AT2G18250 or YGR277C or HS00931 or EG11190

99. _DEPHOSPHOCOAKIN_RXN
   Dephospho-CoA + ATP → H+ + CoA + ADP  (cytosol)
   Genes: AT2G27490 or YDR196C or HS00931 or EG12312

100. _RXN_2881
   Formaldehyde + 5,6,7,8-Tetrahydrofolate → 5,10-Methylenetetrahydrofolate + H2O  (cytosol)

101. _15120_RXN
   5,10-Methylenetetrahydrofolate + H+ + NADH ⇌ 5-Methyltetrahydrofolate + NAD+  (cytosol)
   Genes: AT3G59970 or AT2G44160 or G-34525 or G-34526 or G-34527 or G-34524 or G-34521 or G-34520 or EG10585

102. _HOMOCYSMETB12_RXN
   5-Methyltetrahydrofolate + L-Homocysteine → L-Methionine + 5,6,7,8-Tetrahydrofolate  (cytosol)
   Genes: G-80661 or G-80662 or G-80663 or G-7001 or G18NG-11090 or HS04076 or G-58242 or EG10587

103. _RXN0_1342
   (S)-S-adenosyl-L-methionine + a 7-aminomethyl-7-deazaguanine at position 34 of a tRNA containing GUN anticodon ⇌ an epoxyqueuosine at position 34 of a tRNA containing GUN anticodon + Adenine + L-Methionine + H+  (cytosol)
   Genes: G12WB-2964 or EG10812

104. _ADENPHOSPHOR_RXN
   Adenine + Alpha-D-Ribose 1-phosphate ⇌ Adenosine + Phosphate  (cytosol)
   Genes: G-44359 or EG10222 or EG12159

105. _ADENODEAMIN_RXN
   Adenosine + H2O + H+ → Inosine + Ammonia  (cytosol)
   Genes: HS02191 or EG10030

106. _INOPHOSPHOR_RXN
   Inosine + Phosphate ⇌ Hypoxanthine + Alpha-D-Ribose 1-phosphate  (cytosol)
   Genes: HS02151 or G85 or EG10222 or EG12159

107. _HYPOXANPRIBOSYLTRAN_RXN
   Hypoxanthine + 5-Phospho-alpha-D-ribose 1-diphosphate → IMP + Diphosphate  (cytosol)
   Genes: HS09275 or AT1G71750 or G-12186 or YDR399W or EG20098 or EG10414

108. _ADENYLOSUCCINATE_SYNTHASE_RXN
   1-deoxy-1-(N6-lysino)-D-fructose + IMP + GTP → 2 H+ + N6-(1,2-Dicarboxyethyl)-AMP + Phosphate + GDP  (cytosol)
   Genes: YNL220W or AT3G57610 or EG10790

109. _AMPSYN_RXN
   N6-(1,2-Dicarboxyethyl)-AMP → Fumarate + AMP  (cytosol)
   Genes: YLR359W or HS02059 or G-34506 or EG11314

110. _BM_Intracellular_Metabolites
   1e-06 D-Ribose 5-phosphate + 1e-06 1,6-di-O-phosphono-beta-D-fructofuranose + 3e-06 Beta-D-Fructose 6-phosphate + 3e-06 Glyceraldehyde 3-phosphate + 1.5e-07 6-Phospho-D-gluconate + 3e-09 2-Dehydro-3-deoxy-D-gluconate 6-phosphate + 6e-06 3-Phospho-D-glycerate + 5e-06 Phosphoenolpyruvate + 1.5e-05 Pyruvate + 1e-07 Acetyl-CoA + 2e-06 Succinate + 4e-06 L-Malate + 1e-06 Fumarate + 1e-06 Citrate + 1e-06 (R)-Glycerate + 2.9e-05 Diphosphate → Intracellular_Metabolites  (cytosol)

111. _BIOMASS
   0.890089 Amino_Acids + 0.890089 FAME + 0.890089 Phospholipids + 0.890089 Intracellular_Metabolites + 0.890089 Cofactors + 0.890089 Peptidoglycan + 0.890089 RNA + 0.890089 DNA + 0.890089 Carbohydrates + 0.0063 ATP + 0.0063 H2O + 0.001 NADPH + 0.002 NADH → biomass + 0.0063 ADP + 0.0063 Phosphate + 0.00756991 H+ + 0.001 NADP+ + 0.002 NAD+  (cytosol)

112. _RXN_7682
   Hypoxanthine + NAD+ + H2O → Xanthine + NADH + H+  (cytosol)
   Genes: AT4G34890 or G-11600 or HS08270 or G7487 or G7486 or G7485

113. _DEOXYINOPHOSPHOR_RXN
   Deoxyinosine + Phosphate ⇌ Hypoxanthine + 2-Deoxy-alpha-D-ribose 1-phosphate  (cytosol)
   Genes: HS02151 or EG10222

114. _DEOXYADENPHOSPHOR_RXN
   Deoxyadenosine + Phosphate ⇌ Adenine + 2-Deoxy-alpha-D-ribose 1-phosphate  (cytosol)
   Genes: EG10222

115. _THYM_PHOSPH_RXN
   2-Deoxy-alpha-D-ribose 1-phosphate + Thymine → Phosphate + Thymidine  (cytosol)
   Genes: G-15523 or HS00442 or EG12159 or EG10219

116. _THYKI_RXN
   Thymidine + ATP ⇌ H+ + DTMP + ADP  (cytosol)
   Genes: G-15530 or HS09420 or HS09657 or AT5G23070 or AT3G07800 or GJAJ-5254 or EG10994

117. _DTMPKI_RXN
   ATP + DTMP ⇌ ADP + DTDP  (cytosol)
   Genes: G185E-7521 or AT5G59440 or HS09745 or YJR057W or EG12302

118. _DTDPKIN_RXN
   DTDP + ATP ⇌ DTTP + ADP  (cytosol)
   Genes: HS04463 or HS00300 or G-12119 or AT4G09320 or YKL067W or EG10650 or EG10032

119. _DTDPGLUCOSEPP_RXN
   DTTP + 1-O-phosphono-alpha-D-glucopyranose + H+ ⇌ DTDPglucose + Diphosphate  (cytosol)
   Genes: G-14788 or G-14824 or G-14872 or G-14873 or G-14891 or G-15268 or G-15349 or G-16079 or G-17639 or G-17851 or G-17882 or G-27219 or G-12396 or G-44102 or G-44655 or G-58749 or EG11454 or EG11978

120. _DTDPGLUCDEHYDRAT_RXN
   DTDPglucose → H2O + DTDP-4-dehydro-6-deoxy-D-glucose  (cytosol)
   Genes: G-14772 or G-14822 or G-14871 or G-14874 or G-14890 or G-15269 or G-15350 or G-16080 or G-17640 or G-17852 or G-17881 or G-27220 or G-12397 or G-44101 or G-44656 or EG11453 or EG12412

121. _DTDPDEHYDRHAMEPIM_RXN
   DTDP-4-dehydro-6-deoxy-D-glucose → DTDP-4-KETO-L-RHAMNOSE  (cytosol)
   Genes: G-15270 or G-16081 or G-27221 or G-44657 or AT1G63000 or EG11979

122. _DTDPDEHYRHAMREDUCT_RXN
   DTDP-4-KETO-L-RHAMNOSE + NADPH + H+ ⇌ Thymidine 5'-(trihydrogen diphosphate), P'-(6-deoxy-beta-L-mannopyranosyl) ester + NADP+  (cytosol)
   Genes: G-15271 or G-27222 or AT1G63000

123. _BM_DNA
   9.84175e-06 DATP + 9.84175e-06 DTTP + 1.12544e-05 DCTP + 1.17544e-05 DGTP → DNA  (cytosol)

124. _URA_PHOSPH_RXN
   Deoxyuridine + Phosphate ⇌ 2-Deoxy-alpha-D-ribose 1-phosphate + Uracil  (cytosol)
   Genes: HS00053 or G-15523 or HS00442 or EG10219

125. _URACIL_PRIBOSYLTRANS_RXN
   5-Phospho-alpha-D-ribose 1-diphosphate + Uracil → Diphosphate + UMP  (cytosol)
   Genes: YHR128W or AT3G53900 or EG11332

126. _GLCNACPTRANS_RXN
   UDP-N-acetyl-D-glucosamine + (2Z,6Z,10Z,14Z,18Z,22Z,26Z,30Z,34E,38E)-3,7,11,15,19,23,27,31,35,39,43-undecamethyltetratetraconta-2,6,10,14,18,22,26,30,34,38,42-undecaen-1-yl phosphate ⇌ Undecaprenyl diphospho N-acetyl-glucosamine + UMP  (cytosol)
   Genes: BSU35530 or G-17611 or G-44667 or G-44679 or EG10840

127. _TEICHOICSYN2_RXN
   LFTYTUAZOPRMMI-ZYQOOJPVSA-L + Undecaprenyl diphospho N-acetyl-glucosamine ⇌ 2-acetamido-4-O-(2-acetamido-2-deoxy-beta-D-mannopyranosyl)-2-deoxy-1-O-{[({[(2Z,6Z,10Z,14Z,18Z,22Z,26Z,30Z,34E,38E)-3,7,11,15,19,23,27,31,35,39,43-undecamethyltetratetraconta-2,6,10,14,18,22,26,30,34,38,42-undecaen-1-yl]oxy}phosphinato)oxy]phosphinato}-alpha-D-glucopyranose + UDP + H+  (cytosol)
   Genes: BSU35750 or G-44661 or G-44684

128. _TEICHOICSYN3_RXN
   2-acetamido-4-O-(2-acetamido-2-deoxy-beta-D-mannopyranosyl)-2-deoxy-1-O-{[({[(2Z,6Z,10Z,14Z,18Z,22Z,26Z,30Z,34E,38E)-3,7,11,15,19,23,27,31,35,39,43-undecamethyltetratetraconta-2,6,10,14,18,22,26,30,34,38,42-undecaen-1-yl]oxy}phosphinato)oxy]phosphinato}-alpha-D-glucopyranose + CDPglycerol ⇌ H+ + CPD-5802 + CMP  (cytosol)
   Genes: BSU35760 or G-44662 or G-44683

129. _TEICHOICSYN4_RXN
   CPD-5802 + CDPglycerol ⇌ (Gro-P)n-Gro-P-ManNAc-GlcNAc-PP-undecaprenol + CMP  (cytosol)
   Genes: BSU35720 or G-44663

130. _TEICHOICSYN5_RXN
   UDPglucose + (Gro-P)n-Gro-P-ManNAc-GlcNAc-PP-undecaprenol ⇌ Teichoic-P-Gro-Glc + UDP + H+  (cytosol)
   Genes: BSU35730

131. _RXN_12002
   ATP + UMP ⇌ ADP + UDP  (cytosol)
   Genes: HS08663 or AT5G26667 or YKL024C or EG11539

132. _URIDINEKIN_RXN
   Uridine + ATP ⇌ H+ + UMP + ADP  (cytosol)
   Genes: AT5G40870 or HS05429 or HS07003 or YNR012W or EG11701

133. _PPENTOMUT_RXN
   Alpha-D-Ribose 1-phosphate ⇌ D-Ribose 5-phosphate  (cytosol)
   Genes: HS09924 or EG10220

134. _RIB5PISOM_RXN
   D-Ribose 5-phosphate ⇌ D-Ribulose 5-phosphate  (cytosol)
   Genes: G-395 or EG11827 or EG11443

135. _PHOSPHORIBULOKINASE_RXN
   D-Ribulose 5-phosphate + ATP ⇌ H+ + D-Ribulose 1,5-bisphosphate + ADP  (cytosol)
   Genes: G-396 or AT1G32060

136. _RIBULOSE_BISPHOSPHATE_CARBOXYLASE_RXN
   CO2 + D-Ribulose 1,5-bisphosphate + H2O → 2 3-Phospho-D-glycerate + 2 H+  (cytosol)
   Genes: G-526 or G-527 or G-10107 or G-10114 or AT5G38430 or AT1G67090 or AT5G38410 or ATCG00490 or AT5G38420 Closed in the default model.

137. _PGLYCDEHYDROG_RXN
   3-Phospho-D-glycerate + NAD+ ⇌ H+ + 3-Phosphohydroxypyruvate + NADH  (cytosol)
   Genes: G-7941 or AT1G17745 or HS01776 or G-58360 or EG10944

138. _PSERTRANSAM_RXN
   L-Glutamate + 3-Phosphohydroxypyruvate ⇌ O-Phospho-L-serine + 2-Oxoglutarate  (cytosol)
   Genes: G-7964 or AT4G35630 or G-12236 or G-12235 or HS05946 or G-58361 or EG10946

139. _GABATRANSAM_RXN
   4-Aminobutanoate + 2-Oxoglutarate ⇌ Succinic semialdehyde + L-Glutamate  (cytosol)
   Genes: G-8992 or HS02477 or YGR019W or G-11472 or G6646 or EG10361

140. _GLUTAMATE_N_ACETYLTRANSFERASE_RXN
   L-Glutamate + N2-Acetyl-L-ornithine → N-Acetyl-L-glutamate + Ornithine  (cytosol)
   Genes: G-289 or YMR062C

141. _ORNDECARBOX_RXN
   H+ + Ornithine → CO2 + Putrescine  (cytosol)
   Genes: G-19 or HS03935 or G-11436 or G-11437 or G-11438 or YKL184W or EG10964 or EG10961

142. _SPERMIDINESYN_RXN
   Putrescine + S-Adenosylmethioninamine ⇌ H+ + Spermidine + 5-Methylthioadenosine  (cytosol)
   Genes: G-275 or HS04027 or YPR069C or EG10963

143. _RXN0_5217
   1,5-Diaminopentane + S-Adenosylmethioninamine ⇌ H+ + N-3-aminopropyl-1,5-diaminopentane + 5-Methylthioadenosine  (cytosol)
   Genes: EG10963

144. _ORNITHINE_CYCLODEAMINASE_RXN
   Ornithine → L-Proline + Ammonia  (cytosol)
   Genes: G-44138 or G-9007

145. _PROLINE__TRNA_LIGASE_RXN
   TRNA(Pro) + L-Proline + ATP ⇌ L-Prolyl-tRNA(Pro) + Diphosphate + AMP  (cytosol)
   Genes: EG10770

146. _PROLINE_RACEMASE_RXN
   L-Proline → (2R)-pyrrolidine-2-carboxylic acid  (cytosol)
   Genes: G-9587

147. _12141_RXN
   (2R)-pyrrolidine-2-carboxylic acid + a PrdC protein with thiol/selenol residues ⇌ 5-Aminopentanoate + a PrdC protein with a selenide-sulfide bridge  (cytosol)
   Genes: G-88 or G-320

148. _BM_Amino_Acids
   0.000475423 L-Alanine + 0.000225199 L-Arginine + 0.000236767 L-Asparagine + 0.000279267 1-deoxy-1-(N6-lysino)-D-fructose + 4.5895e-05 L-Cysteine + 0.000416293 L-Glutamate + 0.000178292 L-Glutamine + 9.11846e-05 L-Histidine + 0.000469657 Glycine + 0.00024788 L-Isoleucine + 0.000364381 L-Leucine + 0.000263043 L-Lysine + 0.000183731 L-Phenylalanine + 0.000206267 L-Proline + 0.000221448 L-Serine + 0.000253423 L-Threonine + 7.34606e-05 L-Tryptophan + 0.000130224 L-Tyrosine + 0.000350543 L-Valine → Amino_Acids  (cytosol)

149. _ORNITHINE_GLU_AMINOTRANSFERASE_RXN
   Ornithine + 2-Oxoglutarate ⇌ L-Glutamate + L-Glutamate 5-semialdehyde  (cytosol)
   Genes: G-277 or G-5882 or HS00832 or YLR438W or G-8985 or G-14643 or AT5G46180

150. _FORMIMINOGLUTAMASE_RXN
   H2O + N-Formimidoyl-L-glutamate ⇌ L-Glutamate + Formamide  (cytosol)
   Genes: G-305

151. _GLYCINE_AMINOTRANSFERASE_RXN
   Glyoxylate + L-Glutamate → Glycine + 2-Oxoglutarate  (cytosol)
   Genes: AGT1 or AT1G23310 or AT1G70580

152. _RXN_7751
   (2S,3S)-2-amino-3-methylbutanedioate + 2-Oxoglutarate ⇌ L-Glutamate + (2S)-2-methyl-3-oxobutanedioic acid  (cytosol)

153. _GLUTAMATE_DEHYDROGENASE_RXN
   L-Glutamate + H2O + NAD+ → 2-Oxoglutarate + Ammonia + NADH + H+  (cytosol)
   Genes: G-8963 or G-8964 or AT5G18170 or AT5G07440 or YDL215C Closed in the default model.

154. _RXN_12912
   2-Oxoglutarate + Aminated-Amine-Donors ⇌ L-Glutamate + Deaminated-Amine-Donors  (cytosol)

155. _RXN_7737
   (2S)-2,3,4,5-tetrahydropyridine-2,6-dicarboxylate + L-Glutamate + H2O + H+ → LL-2,6-Diaminoheptanedioate + 2-Oxoglutarate  (cytosol)
   Genes: AT4G33680 or G-12008

156. _2OXOGLUTARATEDEH_RXN
   2-Oxoglutarate + CoA + NAD+ → Succinyl-CoA + CO2 + NADH  (cytosol)
   Genes: EG10979 or EG10980 or EG10543 or HS01727 or HS04324 or HS02832 or SYNPCC7942_1198

157. _HOMSUCTRAN_RXN
   L-Homoserine + Succinyl-CoA → O-Succinyl-L-homoserine + CoA  (cytosol)
   Genes: EG10581

158. _O_SUCCHOMOSERLYASE_RXN
   O-Succinyl-L-homoserine + L-Cysteine → L-Cystathionine + Succinate + H+  (cytosol)
   Genes: HP0106 or YJR130C or EG10582

159. _RXN_15131
   L-Cystathionine ⇌ 2amac + L-Homocysteine  (cytosol)

160. _RXN_15124
   2amac ⇌ 2-iminiopropanoate  (cytosol)
   Genes: G-6543 or HS05952 or HS06616 or EG10990 or G7624 or EG10930 or EG11623 or AT4G23600 or G-7984 or HS04050 or G7622 or EG10193 or EG10192 or EG11005 or G-17745 or EG10249 or G-7983 or HS06422 or G-11453 or G-12196 or G-12230 or EG10564 or EG10583 or G7038 or YGL184C or G-58293 or YFR055W or AT3G57050

161. _RXN_15127
   2-iminiopropanoate + H2O → Pyruvate + Ammonia  (cytosol)
   Genes: STM4458

162. _DLACTDEHYDROGNAD_RXN
   Pyruvate + NADH + H+ → D-Lactate + NAD+  (cytosol)
   Genes: G-6662 or G-9945 or G-11851 or GIO2-1460 or G592

163. _PYRUVFORMLY_RXN
   Pyruvate + CoA → Formate + Acetyl-CoA  (cytosol)
   Genes: G-9371 or G-9974 or G-15453 or EG10701 or G7627

164. _CITSYN_RXN
   Acetyl-CoA + H2O + Oxaloacetate → Citrate + CoA + H+  (cytosol)
   Genes: HP0026 or G185E-5050 or HS00768 or G-12149 or AT2G44350 or G-12552 or G-15977 or YPR001W or EG10402

165. _ACONITATEDEHYDR_RXN
   Citrate ⇌ Cis-Aconitate + H2O  (cytosol)
   Genes: G185E-5659 or G-10385 or G-10384 or G-12154 or AT4G35830 or HS02077 or HS04597 or YLR304C or EG12316 or EG11325

166. _ACONITATEHYDR_RXN
   Cis-Aconitate + H2O ⇌ (+)-threo-isocitric acid  (cytosol)
   Genes: G185E-5659 or AT4G35830 or HS04597 or HS02077 or YLR304C or EG12316 or EG11325

167. _ATP_CITRATE_PRO_S__LYASE_RXN
   Citrate + CoA + ATP ⇌ Oxaloacetate + Acetyl-CoA + Phosphate + ADP  (cytosol)
   Genes: G-9209 or G-9208 or AT5G49460 or AT1G10670 or HS05535

168. _PHOSACETYLTRANS_RXN
   Phosphate + Acetyl-CoA ⇌ Acetyl phosphate + CoA  (cytosol)
   Genes: G-102 or G-357 or G-228 or G-153 or G-2721 or G-9946 or G-10258 or G-12228 or STM2047 or GIO2-991 or EG20173 or G7288

169. _R125_RXN
   (5S)-5-amino-3-oxohexanoic acid + Acetyl-CoA → 3'-phosphoadenosine 5'-{3-[(3R)-4-{[3-({2-[(L-3-aminobutanoyl)sulfanyl]ethyl}amino)-3-oxopropyl]amino}-3-hydroxy-2,2-dimethyl-4-oxobutyl] dihydrogen diphosphate} + Acetoacetate  (cytosol)
   Genes: G-10295 Closed in the default model.

170. _43114_RXN
   3'-phosphoadenosine 5'-{3-[(3R)-4-{[3-({2-[(L-3-aminobutanoyl)sulfanyl]ethyl}amino)-3-oxopropyl]amino}-3-hydroxy-2,2-dimethyl-4-oxobutyl] dihydrogen diphosphate} → Ammonia + Crotonoyl-CoA  (cytosol)
   Genes: G-10296

171. _RXN_16834
   Crotonoyl-CoA + 2 NADH + 2 Oxidized ferredoxin → Butanoyl-CoA + 2 NAD+ + 2 Reduced ferredoxin  (cytosol)

172. _BUTANAL_DEHYDROGENASE_RXN
   Butanoyl-CoA + NADH + H+ ⇌ Butanal + CoA + NAD+  (cytosol)
   Genes: G-101 or G-12174

173. _ENZRXN_201_RXN
   H+ + Butanal + NADPH → 1-Butanol + NADP+  (cytosol)
   Genes: G-12172 or AT1G54870 or AT3G04000 or AT2G24190 or AT2G37770

174. _RXN_161
   Butanal + NADH + H+ → 1-Butanol + NAD+  (cytosol)
   Genes: G-91 or G-92 or G-101 or G-12174 or G3O-32155

175. _ISPH2_RXN
   1-hydroxy-2-methyl-2-(E)-butenyl 4-diphosphate + 2 H+ + 2 Reduced ferredoxin → Isopentenyl diphosphate + 2 Oxidized ferredoxin + H2O  (cytosol)
   Genes: AT4G34350 or EG11081

176. _IPPISOM_RXN
   Isopentenyl diphosphate ⇌ Dimethylallyl diphosphate  (cytosol)
   Genes: G-80645 or G-80641 or YPL117C or AT5G16440 or AT3G02780 or G-11191 or HS07522 or HS00895 or G7508

177. _GPPSYN_RXN
   Dimethylallyl diphosphate + Isopentenyl diphosphate → Geranyl diphosphate + Diphosphate  (cytosol)
   Genes: YJL167W or G-9077 or AT5G47770 or G-9296 or G-9295 or AT2G34630 or GGPS1-C or HS07859 or HS08528 or G-11193 or G-15524 or G-15939 or G-15940 or G-17857 or G-43989 or G-44303 or EG10508

178. _25168_RXN
   Geranyl diphosphate + Isopentenyl diphosphate → Diphosphate + (2Z,6E)-3,7,11-trimethyldodeca-2,6,10-trien-1-yl diphosphate  (cytosol)
   Genes: G185E-5248

179. _RXN_11023
   (2Z,6E)-3,7,11-trimethyldodeca-2,6,10-trien-1-yl diphosphate + 7 Isopentenyl diphosphate → (2Z,6Z,10Z,14Z,18Z,22Z,26Z,30Z,34E)-3,7,11,15,19,23,27,31,35,39-decamethyltetraconta-2,6,10,14,18,22,26,30,34,38-decaen-1-yl trihydrogen diphosphate + 7 Diphosphate  (cytosol)
   Genes: G185E-6587

180. _RXN_11027
   (2Z,6Z,10Z,14Z,18Z,22Z,26Z,30Z,34E)-3,7,11,15,19,23,27,31,35,39-decamethyltetraconta-2,6,10,14,18,22,26,30,34,38-decaen-1-yl trihydrogen diphosphate + H2O → (2Z,6Z,10Z,14Z,18Z,22Z,26Z,30Z,34E)-3,7,11,15,19,23,27,31,35,39-decamethyltetraconta-2,6,10,14,18,22,26,30,34,38-decaen-1-yl phosphate + Phosphate + H+  (cytosol)
   Genes: G185E-6342

181. _FPPSYN_RXN
   Geranyl diphosphate + Isopentenyl diphosphate → Farnesyl diphosphate + Diphosphate  (cytosol)
   Genes: YJL167W or AT4G17190 or G-9077 or G-9269 or AT5G47770 or GGPS1-C or SGN-U313326 or HS07859 or HS08528 or G-11193 or G185E-7675 or G-44224 or G-44303 or EG10508